Glycolysis (PW529178)

Organism: Acinetobacter haemolyticus NIPH 261
Category: Metabolic
Propagated by homology from PW294691

Summary
Glycolysis is a metabolic pathway consisting of ten reactions that convert glucose to pyruvate, releasing energy to form ATP and NADH. It occurs in two phases: the chemical priming phase and the energy-yielding phase. In the priming phase, D-glucose, which can be imported or derived from galactose metabolism, is phosphorylated to glucose-6-phosphate by a hexokinase-like enzyme, using ATP. This is then converted to fructose-6-phosphate, which is further phosphorylated to fructose-1,6-bisphosphate by 6-phosphofructokinase, also using ATP. Aldolase then splits fructose-1,6-bisphosphate into dihydroxyacetone phosphate and glyceraldehyde-3-phosphate, which can interconvert via triosephosphate isomerase. In the energy-yielding phase, glyceraldehyde-3-phosphate is converted to 1,3-bisphosphoglycerate by glyceraldehyde-3-phosphate dehydrogenase, producing NADH in the process. ATP is generated when 1,3-bisphosphoglycerate is converted to 3-phosphoglycerate. Further steps involve the conversion of 3-phosphoglycerate to 2-phosphoglycerate by phosphoglycerate mutase, followed by conversion to phosphoenolpyruvate by enolase. Finally, pyruvate kinase converts phosphoenolpyruvate to pyruvate, producing ATP in the process. Pyruvate then participates in further metabolic pathways, including pyruvate metabolism, tyrosine metabolism, and the synthesis of pantothenate and CoA.